# Degradation of aromatic compounds - Shewanella sp. YLB-09
KEGG pathway shey01220
Organism: Shewanella sp. YLB-09 (Prokaryotes > Bacteria > other Gammaproteobacteria > Shewanella)
Derived from the reference map by orthology, which does not show that the pathway is active here.
Only part of this genome's gene assignments is listed here.
Class: Pathway map

Microorganisms are known to be capable of degrading diverse chemical substances including man-made chemicals in the environment that are mostly aromatic compounds. This diagram illustrates combination patterns of reaction modules for biodegradation of aromatic compounds, consisting of three main types of ring dihydroxylation modules, followed by meta- or ortho-cleavage modules, together with an optional preprocessing module for converting methyl group to carboxyl group on the aromatic ring.

## Reactions
Acetaldehyde => Acetyl-CoA. Acetaldehyde + CoA + NAD+ <=> Acetyl-CoA + NADH + H+ (R00228, EC 1.2.1.10). Catalysed by acetaldehyde dehydrogenase / alcohol dehydrogenase: adhE (FS418_14360).
1-Hydroxymethylnaphthalene => 1-Naphthaldehyde. 1-Hydroxymethylnaphthalene + NAD+ <=> 1-Naphthaldehyde + NADH + H+ (R06917, EC 1.1.1.1). Catalysed by acetaldehyde dehydrogenase / alcohol dehydrogenase: adhE.
(2-Naphthyl)methanol => 2-Naphthaldehyde. (2-Naphthyl)methanol + NAD+ <=> 2-Naphthaldehyde + NADH + H+ (R06927, EC 1.1.1.1). Catalysed by acetaldehyde dehydrogenase / alcohol dehydrogenase: adhE.
